One subsystem of EMBL GEMs Ruminococcus flavefaciens FD 1, a genome-scale metabolic model of Ruminococcus flavefaciens FD 1: 5 reactions.
The model file names no subsystems; reactions are grouped by the subsystem or pathway that their identifiers have in BiGG, VMH, KEGG or MetaCyc, so a group may be only a fragment of its pathway.

reaction | equation | compartment | EC | gene rule | PMID
3OXOADPt LPAREN ex RPAREN | 3-Oxoadipate [extracellular space] <-> 3-Oxoadipate [periplasm] | several | - | - | -
Fe-enterobactin transport via ton system (extracellular) | Fe-enterobactin [extracellular space] + H+ [periplasm] -> H+ [cytosol] + Fe-enterobactin [periplasm] | several | - | - | -
4-hydroxyphenylacetate transport via diffusion (extracellular to periplasm) | 4-Hydroxyphenylacetate [extracellular space] <-> 4-Hydroxyphenylacetate [periplasm] | several | - | - | -
Nitrogen exchange, diffusion (extra-organism to periplasm) | Nitrogen [extracellular space] <-> Nitrogen [periplasm] | several | - | - | -
Salmochelin S4 Fe III transport via ton system extracellular | H+ [periplasm] + Salmochelin-S4-Fe-III [extracellular space] -> H+ [cytosol] + Salmochelin-S4-Fe-III [periplasm] | several | - | - | -

Subsystem: Transport, Outer Membrane